L_lactis_NZ9000 (DriesClose/Validation-PaRMMoSaHN): formaldehyde assimilation III (dihydroxyacetone cycle)
Organism: an organism or community that the file does not name
27 reactions and 10 genes.

- H2O + D-fructose-1,6-bisphosphate => Phosphate + D-fructose-6-phosphate in the cytosol. D-Fructose-1,6-bisphosphate 1-phosphohydrolase (EC 3.1.3.11), encoded by KDHFCO_01395. KEGG R00762; MetaNetX MNXR106670.
- D-fructose-6-phosphate + Glyceraldehyde3-phosphate <=> D-Xylulose5-phosphate + D-Erythrose4-phosphate in the cytosol. D-Fructose 6-phosphate:D-glyceraldehyde-3-phosphate glycolaldehyde transferase (EC 2.2.1.1), encoded by KDHFCO_04545. KEGG R01067; MetaNetX MNXR106812.
- D-Xylulose5-phosphate + Formaldehyde => Glycerone + Glyceraldehyde3-phosphate in the cytosol. D-Xylulose-5-phosphate:formaldehyde glycolaldehydetransferase (EC 2.2.1.3), encoded by KDHFCO_04545. KEGG R01440; MetaNetX MNXR106991.
- Glyceraldehyde3-phosphate <=> Glycerone-phosphate in the cytosol. D-glyceraldehyde-3-phosphate aldose-ketose-isomerase (EC 5.3.1.1), encoded by KDHFCO_07435. KEGG R01015; MetaNetX MNXR104918.
- D-fructose-1,6-bisphosphate <=> Glycerone-phosphate + Glyceraldehyde3-phosphate in the cytosol. D-fructose-1,6-bisphosphate D-glyceraldehyde-3-phosphate-lyase (glycerone-phosphate-forming) (EC 4.1.2.13, 4.1.2.7), encoded by KDHFCO_11230. KEGG R01068; MetaNetX MNXR99459.
- Sedoheptulose 1,7-bisphosphate <=> Glycerone-phosphate + D-Erythrose4-phosphate in the cytosol. Sedoheptulose 1,7-bisphosphate D-glyceraldehyde-3-phosphate-lyase (EC 4.1.2.13, 4.1.2.7), encoded by KDHFCO_11230. KEGG R01829; MetaNetX MNXR99461.
- D-fructose-1-phosphate <=> Glycerone-phosphate + D-Glyceraldehyde in the cytosol. D-Fructose 1-phosphate D-glyceraldehyde-3-phosphate-lyase (EC 4.1.2.13, 4.1.2.7), encoded by KDHFCO_11230. KEGG R02568; MetaNetX MNXR99460.
- 1,6-di-O-phosphonato-beta-D-fructofuranose <=> Glycerone-phosphate + Glyceraldehyde3-phosphate in the cytosol. beta-D-fructose-1,6-bisphosphate D-glyceraldehyde-3-phosphate-lyase (glycerone-phosphate-forming) (EC 4.1.2.13, 4.1.2.7), encoded by KDHFCO_11230.
- Phosphate + NAD + Glyceraldehyde3-phosphate <=> H+ + NADH + 1,3-Bisphospho-D-glycerate in the cytosol. D-Glyceraldehyde-3-phosphate:NAD+ oxidoreductase(phosphorylating) (EC 1.2.1.12), encoded by KDHFCO_02840 or KDHFCO_13210. KEGG R01061; MetaNetX MNXR100040.
- 3-Phosphoglycerate + ATP <=> ADP + 1,3-Bisphospho-D-glycerate in the cytosol. ATP:3-phospho-D-glycerate 1-phosphotransferase (EC 2.7.2.3), encoded by KDHFCO_01325. KEGG R01512; MetaNetX MNXR102538.
- Glyceraldehyde3-phosphate + Sedoheptulose7-phosphate <=> ribose-5-phosphate + D-Xylulose5-phosphate in the cytosol. Sedoheptulose-7-phosphate:D-glyceraldehyde-3-phosphate glycolaldehyde transferase (EC 2.2.1.1), encoded by KDHFCO_04545. MetaNetX MNXR107105.
- ribose-5-phosphate <=> D-Ribulose5-phosphate in the cytosol. D-ribose-5-phosphate aldose-ketose-isomerase (EC 5.3.1.6), encoded by KDHFCO_13065. MetaNetX MNXR106809.
- D-Ribulose5-phosphate <=> D-Xylulose5-phosphate in the cytosol. D-Ribulose-5-phosphate 3-epimerase (EC 5.1.3.1), encoded by KDHFCO_05000 or KDHFCO_11400. KEGG R01529; MetaNetX MNXR104083.
- TPP + D-Xylulose5-phosphate <=> Glyceraldehyde3-phosphate + 2-(1,2-Dihydroxyethyl)-TPP in the cytosol. D-xylulose-5-phosphate:thiamin diphosphate glycolaldehydetransferase (EC 2.2.1.1), encoded by KDHFCO_04545. KEGG R06861; MetaNetX MNXR110598.
- Glyceraldehyde3-phosphate + Sedoheptulose7-phosphate <=> D-fructose-6-phosphate + D-Erythrose4-phosphate in the cytosol. sedoheptulose-7-phosphate:D-glyceraldehyde-3-phosphate glyceronetransferase (EC 2.2.1.2), no gene assigned. KEGG R08575; MetaNetX MNXR112107.
- Glyceraldehyde3-phosphate + 6-O-phosphonato-beta-D-fructofuranose <=> D-Xylulose5-phosphate + D-Erythrose4-phosphate in the cytosol. beta-D-Fructose 6-phosphate:D-glyceraldehyde-3-phosphate glycolaldehyde transferase (EC 2.2.1.1), encoded by KDHFCO_04545.
- Glyceraldehyde3-phosphate + Sedoheptulose7-phosphate <=> D-Xylulose5-phosphate + alpha-D-Ribose 5-phosphate in the cytosol. Sedoheptulose-7-phosphate:D-glyceraldehyde-3-phosphate glycolaldehyde transferase (EC 2.2.1.1), encoded by KDHFCO_04545.
- alpha-D-Ribose 5-phosphate <=> D-Ribulose5-phosphate in the cytosol. D-ribose-5-phosphate aldose-ketose-isomerase (EC 5.3.1.6), encoded by KDHFCO_13065.
- Aminofructose 6-phosphate + alpha-D-Ribose 5-phosphate <=> Sedoheptulose7-phosphate + Iminoerythrose 4-phosphate in the cytosol. sedoheptulose-7-phosphate:D-glyceraldehyde-3-phosphate glycolaldehydetransferase (EC 2.2.1.1), encoded by KDHFCO_04545.
- ribose-5-phosphate + Aminofructose 6-phosphate <=> Sedoheptulose7-phosphate + Iminoerythrose 4-phosphate in the cytosol. sedoheptulose-7-phosphate:D-glyceraldehyde-3-phosphate glycolaldehydetransferase (EC 2.2.1.1), encoded by KDHFCO_04545. MetaNetX MNXR110376.
- TPP + Sedoheptulose7-phosphate <=> ribose-5-phosphate + 2-(1,2-Dihydroxyethyl)-TPP in the cytosol. D-Sedoheptulose-7-phosphate:thiamin diphosphate glycolaldehydetransferase (EC 2.2.1.1), encoded by KDHFCO_04545. MetaNetX MNXR110600.
- Formaldehyde + 2-(1,2-Dihydroxyethyl)-TPP => TPP + Glycerone in the cytosol. alpha,beta-Dihydroxyethyl-TPP:formaldehyde glycolaldehydetransferase (EC 2.2.1.3), encoded by KDHFCO_04545. KEGG R06862; MetaNetX MNXR110599.
- TPP + Sedoheptulose7-phosphate <=> 2-(1,2-Dihydroxyethyl)-TPP + alpha-D-Ribose 5-phosphate in the cytosol. D-Sedoheptulose-7-phosphate:thiamin diphosphate glycolaldehydetransferase (EC 2.2.1.1), encoded by KDHFCO_04545.
- ATP + Glycerone => H+ + ADP + Glycerone-phosphate in the cytosol. ATP:glycerone phosphotransferase (EC 2.7.1.29), no gene assigned. KEGG R01011; MetaNetX MNXR97361.
- H2O + 1,6-di-O-phosphonato-beta-D-fructofuranose => Phosphate + 6-O-phosphonato-beta-D-fructofuranose in the cytosol. beta-D-Fructose 1,6-bisphosphate 1-phosphohydrolase (EC 3.1.3.11), encoded by KDHFCO_01395.
- H2O + 1,6-di-O-phosphonato-beta-D-fructofuranose => Phosphate + D-fructose-6-phosphate in the cytosol. Fructose-bisphosphatase (EC 3.1.3.11), encoded by KDHFCO_01395.
- L-ribulose-5-phosphate <=> L-Xylulose 5-phosphate in the cytosol. Ribulose Phosphate 3 Epimerase (EC 5.1.3.1), encoded by KDHFCO_05000 or KDHFCO_11400.